Pyruvate metabolism in Elusimicrobium minutum Pei191
Subsystem of EMBL GEMs Elusimicrobium minutum Pei191, a genome-scale metabolic model of Elusimicrobium minutum Pei191. It holds 8 reactions and 5 genes.
The model file names no subsystems; reactions are grouped by the subsystem or pathway that their identifiers have in BiGG, VMH, KEGG or MetaCyc, so a group may be only a fragment of its pathway.

1. Acetate kinase, EC 2.7.2.15
   Acetate + ATP <-> Acetyl phosphate + ADP  (cytosol)
   Genes: WP_012414890.1

2. Phosphotransacetylase, EC 2.3.1.8
   Acetyl-CoA + Phosphate <-> Acetyl phosphate + CoA  (cytosol)
   Genes: WP_012415532.1

3. Sodium transport out via ABC system, EC 3.6.3.15, 3.6.3.7
   ATP [cytosol] + H2O [cytosol] + Sodium [cytosol] -> ADP [cytosol] + H+ [cytosol] + Phosphate [cytosol] + Sodium [extracellular space]

4. Pyruvate synthase
   CoA + 2 Flavodoxin semi oxidized + Pyruvate -> Acetyl-CoA + CO2 + 2 Flavodoxin reduced + H+  (cytosol)
   Genes: WP_012414976.1

5. Acetaldehyde dehydrogenase (acetylating), EC 1.2.1.10
   Acetaldehyde + CoA + NAD+ <-> Acetyl-CoA + H+ + NADH  (cytosol)
   Genes: WP_012414925.1 or WP_012414942.1

6. Acetaldehyde dehydrogenase
   Acetyl-CoA + 2 H+ + 2 NADH -> CoA + Ethanol + 2 NAD+  (cytosol)
   Genes: WP_012414942.1

7. Alcohol dehydrogenase (ethanol), EC 1.1.1.71
   Ethanol + NAD+ <-> Acetaldehyde + H+ + NADH  (cytosol)
   Genes: WP_012414925.1 or WP_012414942.1

8. Alcohol dehydrogenase  reverse rxn  acetaldehyde   ethanol, EC 1.1.1.71
   Acetaldehyde + H+ + NADH -> Ethanol + NAD+  (cytosol)
   Genes: WP_012414942.1